Exchange and demand reactions in an organism or community that the file does not name
Subsystem of ModelinRefCondition_2mecdp (SystemsBioinformatics/cbmpy), a genome-scale metabolic model of an organism or community that the file does not name. It holds 61 reactions.

Boundary reactions, cytosol, both ways: DNA; Cyanophycin (multi-Larginyl-poli [L--aspartic acid]) polimer (n); Growing PHB granule; N1-(alpha-D-ribosyl)-5,6-dimethylbenzimidazole.
Boundary reactions, extracellular space, both ways: Phosphate; Fe3+; potassium; Sulfate; H2O; Cu2+; Fe2+; magnesium; Bicarbonate; O2; Sodium; Mn2+; Molybdate; Nitrate; nickel; Calcium; Co2+; H+; Zinc.
Boundary reactions, extracellular space, leaves the system: L-Alanine; L-Glutamate; L-Lysine; Glycine; Ammonium; L-Malate; Succinate; Spermidine; L-Histidine; Cyanate; H2; Pyruvate; L-Leucine; Acetate; Citrate; L-Serine; L-Glutamine; butane-2,3-diol; Putrescine; L-Arginine; D-Glucose; Fumarate; L-Proline; Ethanol; Urea; D-Fructose; CO2; Carbon monoxide; Sucrose; 2-Oxoglutarate; 2-(beta-D-Glucosyl)-sn-glycerol.
Boundary reactions, cytosol, leaves the system: 2-C-methyl-D-erythritol 2,4-cyclodiphosphate; Glycogen; 5-Methylthio-5-deoxy-D-ribulose 1-phosphate; PHB granule; DNA 5-methylcytosine; Cyanophycin (multi-Larginyl-poli [L--aspartic acid]) polimer (n+2).
Boundary reactions, extracellular space, enters the system: Photon.